# Cardiolipin Biosynthesis CL(12:0/i-12:0/i-18:0/21:0) (SMP0193069)

Organism: Homo sapiens
Category: Metabolite Pathway / Metabolic

## Description
Cardiolipin (CL) is an important component of the inner mitochondrial membrane where it constitutes about 20% of the total lipid composition. It is essential for the optimal function of numerous enzymes that are involved in mitochondrial energy metabolism (Wikipedia). Cardiolipin biosynthesis occurs mainly in the mitochondria, but there also exists an alternative synthesis route for CDP-diacylglycerol that takes place in the endoplasmic reticulum. This second route may supplement this pathway. All membrane-localized enzymes are coloured dark green in the image. First, dihydroxyacetone phosphate (or glycerone phosphate) from glycolysis is used by the cytosolic enzyme glycerol-3-phosphate dehydrogenase [NAD(+)] to synthesize sn-glycerol 3-phosphate. Second, the mitochondrial outer membrane enzyme glycerol-3-phosphate acyltransferase esterifies an acyl-group to the sn-1 position of sn-glycerol 3-phosphate to form 1-acyl-sn-glycerol 3-phosphate (lysophosphatidic acid or LPA). Third, the enzyme 1-acyl-sn-glycerol-3-phosphate acyltransferase converts LPA into phosphatidic acid (PA or 1,2-diacyl-sn-glycerol 3-phosphate) by esterifying an acyl-group to the sn-2 position of the glycerol backbone. PA is then transferred to the inner mitochondrial membrane to continue cardiolipin synthesis. Fourth, magnesium-dependent phosphatidate cytidylyltransferase catalyzes the conversion of PA into CDP-diacylglycerol. Fifth, CDP-diacylglycerol--glycerol-3-phosphate 3-phosphatidyltransferase synthesizes phosphatidylglycerophosphate (PGP). Sixth, phosphatidylglycerophosphatase and protein-tyrosine phosphatase dephosphorylates PGP to form phosphatidylglycerol (PG). Last, cardiolipin synthase catalyzes the synthesis of cardiolipin by transferring a phosphatidyl group from a second CDP-diacylglycerol to PG. It requires a divalent metal cation cofactor.

## References
PMID 16678169, PMID 21173190, PMID 22409430, PMID 18238778, PMID 24549054, PMID 7772607, PMID 14702039, PMID 17974005